1316414.3 (emmamglass/PATHGENN): Alanine, aspartate and glutamate metabolism
Organism: Enterococcus sp. HSIEG1
16 reactions and 32 genes.
The model file names no subsystems; reactions are grouped by the subsystem or pathway that their identifiers have in BiGG, VMH, KEGG or MetaCyc, so a group may be only a fragment of its pathway.
The model names genes by KEGG entries, such as ecas:ECBG_02706. These are probably homologs, not this organism's own genes.

- H2O + NAD + L-Alanine <=> NADH + NH3 + Pyruvate + H+ in the cytosol. L-Alanine:NAD+ oxidoreductase (deaminating) (EC 1.4.1.1), encoded by ecas:ECBG_02706.
- 2-Oxoglutarate + L-Alanine <=> Pyruvate + L-Glutamate in the cytosol. ALT (EC 2.6.1.2), encoded by lrn:CMV25_06685 or ecas:ECBG_02121.
- 2 L-Glutamate + NADP <=> L-Glutamine + NADPH + 2-Oxoglutarate + H+ in the cytosol. GOGAT (EC 1.4.1.13), encoded by ecas:ECBG_02844 or ega:AL523_09435 or ecas:ECBG_02843.
- H2O + NADP + L-Glutamate <=> NADPH + NH3 + 2-Oxoglutarate + H+ in the cytosol. Glutamate Dehydrogenase 2 (EC 1.4.1.3, 1.4.1.4), encoded by ecas:ECBG_02844 or ega:AL523_09435 or ecas:ECBG_02843 or ecas:ECBG_02928 or mbj:KQ51_01037.
- L-Aspartate + 2-Oxoglutarate <=> L-Glutamate + Oxaloacetate in the cytosol. 2-oxoglutarate-glutamate aminotransferase (EC 2.6.1.1), encoded by pfu:PF0522 or nou:Natoc_0994.
- L-Glutamine + D-fructose-6-phosphate <=> L-Glutamate + D-Glucosamine phosphate in the cytosol. Glucosamine--Fructose-6-Phosphate Aminotransferase (Isomerizing) (EC 2.6.1.16), encoded by ecas:ECBG_00830 or tle:Tlet_1552 or gao:A2G06_01035 or lfb:C1X05_09295.
- ATP + NH3 + L-Glutamate => ADP + Phosphate + L-Glutamine + H+ in the cytosol. Glutamate-Ammonia Ligase (EC 6.3.1.2), encoded by ecas:ECBG_00046.
- H2O + L-Glutamine => NH3 + L-Glutamate in the cytosol. GLUN (EC 3.5.1.2, 3.5.1.38, 6.3.5.4), encoded by ecas:ECBG_00990 or ecas:ECBG_00991 or haxi:HAALTHF_04080n or ega:AL523_13520.
- L-Glutamate + H+ => GABA + CO2 in the cytosol. GLUDC (EC 4.1.1.15), encoded by eav:EH197_09650.
- H2O + ATP + L-Aspartate + L-Glutamine => PPi + AMP + L-Glutamate + 2 H+ + L-Asparagine in the cytosol. AS (EC 6.3.5.4), encoded by ega:AL523_09885.
- L-Asparagine + 2-Oxo acid <=> 2-Oxosuccinamate + L-Amino acid in the cytosol. L-Asparagine:2-oxo-acid aminotransferase (EC 2.6.1.14), encoded by ecas:ECBG_01906.
- H2O + L-Asparagine => NH3 + L-Aspartate in the cytosol. ASNN (EC 3.5.1.1, 3.5.1.38), encoded by ecas:ECBG_00013 or lec:LGMK_02530 or chz:CHSO_2862.
- ATP + L-Aspartate + Citrulline => PPi + AMP + 2 H+ + L-Argininosuccinate in the cytosol. ARGSS (EC 6.3.4.5), encoded by ecas:ECBG_03014.
- L-Argininosuccinate <=> L-Arginine + Fumarate in the cytosol. 2-(Nomega-L-arginino)succinate arginine-lyase (fumarate-forming) (EC 4.3.2.1), encoded by ega:AL523_04510 or rsq:Rsph17025_3642 or ecas:ECBG_03013.
- L-Aspartate <=> NH3 + Fumarate in the cytosol. L-Aspartate ammonia-lyase (EC 3.5.1.38, 4.3.1.1), encoded by lgn:ABM34_05165 or caby:Cabys_2095.
- L-Aspartate <=> D-Aspartate in the cytosol. Aspartate Racemase (EC 5.1.1.13), encoded by ega:AL523_14395.